filtered-Reactions.tbl (DriesClose/Validation-PaRMMoSaHN): L-leucine degradation I
Organism: an organism or community that the file does not name
7 reactions and 5 genes.

- 2-Oxoglutarate + L-Leucine <-> L-Glutamate + 4MOP in the cytosol. L-Leucine:2-oxoglutarate aminotransferase (EC 2.6.1.42), encoded by MAHDIM_07335.
- 2-Oxoglutarate + L-Valine <-> L-Glutamate + 3-Methyl-2-oxobutanoate in the cytosol. L-Valine:2-oxoglutarate aminotransferase (EC 2.6.1.42), encoded by MAHDIM_07335.
- 2-Oxoglutarate + L-Isoleucine <-> L-Glutamate + 3MOP in the cytosol. L-Isoleucine:2-oxoglutarate aminotransferase (EC 2.6.1.42), encoded by MAHDIM_07335.
- NAD + CoA + 3MOP -> CO2 + NADH + 2-Methylbutyryl-CoA in the cytosol. (S)-3-methyl-2-oxopentanoate:NAD+ 2-oxidoreductase (CoA-methylbutanoylating) (EC 1.2.1.25), encoded by MAHDIM_00660 and MAHDIM_00665.
- NAD + CoA + 3-Methyl-2-oxobutanoate -> CO2 + NADH + Isobutyryl-CoA in the cytosol. 3-methyl-2-oxobutanoate:NAD+ oxidoreductase (CoA-mehtylpropanoylating) (EC 1.2.1.25), encoded by MAHDIM_00660 and MAHDIM_00665.
- NAD + CoA + 4MOP -> CO2 + NADH + Isovaleryl-CoA in the cytosol. 4-methyl-2-oxopentanoate:NAD+ oxidoreductase (CoA-mehtylpropanoylating) (EC 1.2.1.25), encoded by MAHDIM_00660 and MAHDIM_00665.
- ATP + H2CO3 + Dimethylacryloyl-CoA -> Phosphate + H+ + ADP + 3-Methylglutaconyl-CoA in the cytosol. 3-Methylcrotonoyl-CoA:carbon-dioxide ligase (ADP-forming) (EC 6.4.1.4), encoded by MAHDIM_03765 or MAHDIM_04640.

Genes: MAHDIM_07335, MAHDIM_00660, MAHDIM_00665, MAHDIM_03765, MAHDIM_04640